Cyanoamino acid metabolism in Shewanella sp. (strain MR-7)
Subsystem of Path2Models BMID000000141983, a genome-scale metabolic model of Shewanella sp. (strain MR-7). It holds 5 reactions and 9 genes.
The model assigns no subsystems; reactions are grouped by the KEGG pathway of their KEGG reaction, so a group may be only a fragment of its pathway. Arrows are two-way because the pipeline did not curate directions.

1. 5,10-Methylenetetrahydrofolate:glycine hydroxymethyltransferase, EC 2.1.2.1
   (6R)-5,10-methylenetetrahydrofolate + H2O + glycine <-> L-serine + (6S)-5,6,7,8-tetrahydrofolate  (intracellular)
   Genes: Shewmr7_1160 or Shewmr7_0622 or MetaCyc_GHW6_1201_MONOMER

2. (5-Glutamyl)-peptide:amino-acid 5-glutamyltransferase, EC 2.3.2.2
   H2O + gamma-Glutamyl-beta-cyanoalanine <-> H(+) + 3-cyano-L-alaninate + L-glutamate  (intracellular)
   Genes: Shewmr7_0609 or Shewmr7_2369

3. gamma-Glutamyl-beta-aminopropiononitrile amidohydrolase, EC 2.3.2.2
   H2O + gamma-glutamyl-beta-aminopropiononitrile <-> β-aminopropionitrile + L-glutamate  (intracellular)
   Genes: Shewmr7_0609 or Shewmr7_2369

4. L-Asparagine amidohydrolase, EC 3.5.1.1, 3.5.1.38, 3.5.5.4
   NH4(+) + L-aspartate(1-) <-> L-asparagine zwitterion + H2O  (intracellular)
   Genes: Shewmr7_2070 or Shewmr7_2456 or MetaCyc_GHW6_2170_MONOMER

5. L-aspartate:ammonia ligase (AMP-forming), EC 6.3.1.1, 6.3.5.4
   H(+) + diphosphate(3-) + AMP + L-asparagine zwitterion <-> NH4(+) + ATP + L-aspartate(1-)  (intracellular)
   Genes: Shewmr7_2070 or Shewmr7_2456 or MetaCyc_GHW6_2568_MONOMER

Genes: Shewmr7_2070, Shewmr7_2456, MetaCyc_GHW6_2170_MONOMER, Shewmr7_1160, Shewmr7_0622, MetaCyc_GHW6_1201_MONOMER, Shewmr7_0609, Shewmr7_2369, MetaCyc_GHW6_2568_MONOMER